One subsystem of 166 (SBRG/bigg_models), a genome-scale metabolic model of an organism or community that the file does not name: 22 reactions and 23 genes.

1. Alanyl-tRNA synthetase, EC 6.1.1.7
   L-Alanine + tRNA(Ala) + ATP → Diphosphate + L-Alanyl-tRNA(Ala) + AMP  (cytosol)
   Genes: UM146_03110

2. Arginyl-tRNA synthetase, EC 6.1.1.19
   tRNA(Arg) + L-Arginine + ATP → Diphosphate + AMP + L-Arginyl-tRNA(Arg)  (cytosol)
   Genes: UM146_07770

3. Asparaginyl-tRNA synthetase, EC 6.1.1.22
   tRNA(Asn) + L-Asparagine + ATP → Diphosphate + L-Asparaginyl-tRNA(Asn) + AMP  (cytosol)
   Genes: UM146_12895

4. Aspartyl-tRNA synthetase, EC 6.1.1.12, 6.1.1.23
   tRNA(Asp) + ATP + L-Aspartate → Diphosphate + AMP + L-Aspartyl-tRNA(Asp)  (cytosol)
   Genes: UM146_07820

5. Cysteinyl-tRNA synthetase, EC 6.1.1.15, 6.1.1.16
   tRNA(Cys) + ATP + L-Cysteine → Diphosphate + L-Cysteinyl-tRNA(Cys) + AMP  (cytosol)
   Genes: UM146_14725

6. Glutaminyl-tRNA synthetase, EC 6.1.1.18
   tRNA(Gln) + L-Glutamine + ATP → Diphosphate + AMP + L-Glutaminyl-tRNA(Gln)  (cytosol)
   Genes: UM146_14155

7. Glycyl-tRNA synthetase, EC 6.1.1.14
   tRNA(Gly) + Glycine + ATP → Diphosphate + Glycyl-tRNA(Gly) + AMP  (cytosol)
   Genes: UM146_17960 and UM146_17965

8. Histidyl-tRNA synthetase, EC 6.1.1.21
   tRNA(His) + ATP + L-Histidine → Diphosphate + AMP + L-Histidyl-tRNA(His)  (cytosol)
   Genes: UM146_04135

9. Isoleucyl-tRNA synthetase, EC 6.1.1.5
   L-Isoleucine + ATP + tRNA(Ile) → Diphosphate + AMP + L-Isoleucyl-tRNA(Ile)  (cytosol)
   Genes: UM146_22900

10. Leucyl-tRNA synthetase, EC 6.1.1.4
   L-Leucine + ATP + tRNA(Leu) → Diphosphate + AMP + L-Leucyl-tRNA(Leu)  (cytosol)
   Genes: UM146_14305

11. Lysyl-tRNA synthetase, EC 6.1.1.6
   L-Lysine + ATP + tRNA(Lys) → Diphosphate + L-Lysine-tRNA (Lys) + AMP  (cytosol)
   Genes: UM146_02070 or UM146_02070

12. Methionyl-tRNA synthetase, EC 6.1.1.10
   tRNA(Met) + L-Methionine + ATP → L-Methionyl-tRNA (Met) + Diphosphate + AMP  (cytosol)
   Genes: UM146_06220

13. Methionyl-tRNA formyltransferase, EC 2.1.2.9
   10-Formyltetrahydrofolate + L-Methionyl-tRNA (Met) → H+ + 5,6,7,8-Tetrahydrofolate + N-Formylmethionyl-tRNA  (cytosol)
   Genes: UM146_16345

14. Phenylalanyl-tRNA synthetase, EC 6.1.1.20
   tRNA(Phe) + L-Phenylalanine + ATP → Diphosphate + AMP + L-Phenylalanyl-tRNA(Phe)  (cytosol)
   Genes: UM146_08585 and UM146_08580

15. Prolyl-tRNA synthetase, EC 6.1.1.15
   tRNA(Pro) + ATP + L-Proline → Diphosphate + AMP + L-Prolyl-tRNA(Pro)  (cytosol)
   Genes: UM146_23780

16. Seryl-tRNA synthetase, EC 6.1.1.11
   tRNA(Ser) + L-Serine + ATP → Diphosphate + L-Seryl-tRNA(Ser) + AMP  (cytosol)
   Genes: UM146_13070

17. Seryl-tRNA synthetase (selenocystein), EC 6.1.1.11
   tRNA(SeCys) + L-Serine + ATP → Diphosphate + L-Seryl-tRNA(Sec) + AMP  (cytosol)
   Genes: UM146_13070

18. Selenocysteine synthase, EC 2.9.1.1
   L-Seryl-tRNA(Sec) + Selenophosphate → H+ + L-Selenocysteinyl-tRNA(Sec) + Phosphate  (cytosol)
   Genes: UM146_18120

19. Threonyl-tRNA synthetase, EC 6.1.1.3
   tRNA(Thr) + ATP + L-Threonine → Diphosphate + AMP + L-Threonyl-tRNA(Thr)  (cytosol)
   Genes: UM146_08555

20. Tryptophanyl-tRNA synthetase, EC 6.1.1.2
   L-Tryptophan + tRNA(Trp) + ATP → Diphosphate + AMP + L-Tryptophanyl-tRNA(Trp)  (cytosol)
   Genes: UM146_16975

21. Tyrosyl-tRNA synthetase, EC 6.1.1.1
   L-Tyrosine + ATP + tRNA(Tyr) → Diphosphate + L-Tyrosyl-tRNA(Tyr) + AMP  (cytosol)
   Genes: UM146_08965

22. Valyl-tRNA synthetase, EC 6.1.1.9
   tRNA(Val) + L-Valine + ATP → Diphosphate + AMP + L-Valyl-tRNA(Val)  (cytosol)
   Genes: UM146_21550

Subsystem: tRNA Charging